AGORA2 Escherichia coli DEC13E: Butanoate metabolism
Organism: Escherichia coli DEC13E
9 reactions and 10 genes.

- (S)-3-hydroxybutanoyl-CoA(4-) <-> (R)-3-hydroxybutanoyl-CoA(4-) in the cytosol. (S)-3-Hydroxybutanoyl-coa[c] 3-epimerase (EC 5.1.2.3), encoded by (BD77_RS10115 or BD77_RS02790) or (BD77_RS02790 or BD77_RS10115). MetaNetX MNXR6494.
- Acetoacetyl-CoA + Acetate <-> Acetoacetate + Acetyl-CoA in the cytosol. Acetyl-CoA:acetoacetyl-CoA transferase, reversible (EC 2.8.3.8), encoded by (BD77_RS10920 or BD77_RS13800) and (BD77_RS13800 or BD77_RS10925). MetaNetX MNXR340.
- (R)-3-hydroxybutyrate + NAD+ <-> Acetoacetate + H+ + NADH in the cytosol. (R)-3-Hydroxybutanoate:NAD+ oxidoreductase (EC 1.1.1.30), encoded by BD77_RS08330. MetaNetX MNXR943.
- Acetate + Butanoyl-CoA <-> Acetyl-CoA + Butyrate in the cytosol. Acetyl-CoA:butyrate-CoA transferase, reversible (EC 2.8.3.8), encoded by (BD77_RS13800 or BD77_RS10925) and (BD77_RS13800 or BD77_RS10920). MetaNetX MNXR980.
- FAD + glutaryl-CoA(5-) + H+ -> crotonoyl-CoA(4-) + CO2 + FADH2 in the cytosol. glutaryl-CoA dehydrogenase (EC 1.3.8.6), no gene assigned. MetaNetX MNXR83034.
- crotonoyl-CoA(4-) + H+ + NADH <-> Butanoyl-CoA + NAD+ in the cytosol. acyl-CoA dehydrogenase (butanoyl-CoA) (EC 1.3.8.1), encoded by BD77_RS21195. MetaNetX MNXR410.
- D-Malate + NAD+ -> CO2 + NADH + Pyruvate in the cytosol. malate decarboxylating oxidoreductase (decarboxylating) (EC 1.1.1.83), encoded by BD77_RS13280 and BD77_RS13280. MetaNetX MNXR3382.
- H2O + NAD+ + Succinic semialdehyde <-> 2 H+ + NADH + Succinate in the cytosol. succinate-semialdehyde dehydrogenase (NAD), reversible (EC 1.2.1.16, 1.2.1.24), encoded by BD77_RS14475. MetaNetX MNXR4909.
- H2O + NADP+ + Succinic semialdehyde <-> 2 H+ + NADPH + Succinate in the cytosol. succinate-semialdehyde dehydrogenase (NADP), reversible (EC 1.2.1.16), encoded by BD77_RS08715. MetaNetX MNXR4910.

Genes: BD77_RS10115, BD77_RS02790, BD77_RS10920, BD77_RS13800, BD77_RS10925, BD77_RS21195, BD77_RS08330, BD77_RS13280, BD77_RS14475, BD77_RS08715